Path2Models BMID000000141914: Sphingolipid metabolism
Organism: Brucella melitensis biotype 2 (strain ATCC 23457)
1 reaction and 2 genes.
The model assigns no subsystems; reactions are grouped by the KEGG pathway of their KEGG reaction, so a group may be only a fragment of its pathway. Arrows are two-way because the pipeline did not curate directions.

- (2S,3R)-2-azaniumyl-3-hydroxyoctadecyl phosphate <-> phosphoethanolamine + hexadecanal in the intracellular. Sphinganine-1-phosphate pamlmitaldehyde-lyase (EC 4.1.2.27), encoded by MetaCyc_GJOX_1280_MONOMER or MetaCyc_GJOX_1437_MONOMER. KEGG R02464.

Genes: MetaCyc_GJOX_1280_MONOMER, MetaCyc_GJOX_1437_MONOMER